Generated by homology with MetaCyc database (JunGeng/Microbiota-D3): inosine-5'-phosphate biosynthesis II
Organism: Thomasclavelia ramosa DSM 1402
5 reactions and 4 genes.

- IMP + H2O <-> 5-formamido-1-(5-phospho-D-ribosyl)-imidazole-4-carboxamide in the system. inosine monophosphate cyclohydrolase;IMP cyclohydrolase (EC 3.5.4.10), encoded by purH [WP_003537602.1].
- 5-amino-1-(5-phospho-D-ribosyl)imidazole-4-carboxamide + FORMYL-THF-GLU-N <-> 5-formamido-1-(5-phospho-D-ribosyl)-imidazole-4-carboxamide + H4PteGlun in the system. phosphoribosylaminoimidazolecarboxamide formyltransferase;AICAR transformylase;aminoimidazole carboxamide ribonucleotide formyltransferase (EC 2.1.2.3), encoded by purH [WP_003537602.1].
- 5-amino-1-(5-phospho-D-ribosyl)imidazole-4-carboxylate + 2 H+ <-> 5-amino-1-(5-phospho-beta-D-ribosyl)imidazole + CO2 in the system. phosphoribosylaminoimidazole carboxylase (EC 4.1.1.21), encoded by purE [WP_003537598.1].
- ATP + L-aspartate + 5-amino-1-(5-phospho-D-ribosyl)imidazole-4-carboxylate -> ADP + 5'-phosphoribosyl-4-(N-succinocarboxamide)-5-aminoimidazole + H+ + phosphate in the system. phosphoribosylaminoimidazole-succinocarboxamide synthase;phosphoribosylamidoimidazole-succinocarboxamide synthetase (EC 6.3.2.6), encoded by purC [WP_003537599.1].
- 5'-phosphoribosyl-4-(N-succinocarboxamide)-5-aminoimidazole <-> 5-amino-1-(5-phospho-D-ribosyl)imidazole-4-carboxamide + fumarate in the system. adenylosuccinate lyase;SAICAR lyase;5'-phosphoribosyl-4-(N-succinocarboxamide)-5-aminoimidazole lyase (EC 4.3.2.2), encoded by WP_008791642.1.